One subsystem of p-thermo_repair (HaijiaoShi/BIM), a genome-scale metabolic model of an organism or community that the file does not name: 52 reactions and 71 genes.

1. acetaldehyde:NAD+ oxidoreductase (CoA-acetylating), EC 1.2.1.10
   Acetaldehyde + CoA + NAD+ <-> Acetyl-CoA + H+ + NADH  (cytosol)
   Genes: RTMO01253 or RTMO02838 or RTMO03546 or RTMO04740 or RTMO01888

2. acetyl-CoA:phosphate acetyltransferase, EC 2.3.1.8
   Acetyl-CoA + H+ + Orthophosphate -> Acetyl phosphate + CoA  (cytosol)
   Genes: RTMO04839

3. ATP:acetate phosphotransferase, EC 2.7.2.15, 2.7.2.1
   Acetyl phosphate + ADP -> Acetate + ATP + H+  (cytosol)
   Genes: RTMO00945

4. Acetate:CoA ligase (AMP-forming), EC 6.2.1.1
   Acetate + ATP + CoA -> Acetyl-CoA + AMP + Pyrophosphate  (cytosol)
   Genes: RTMO00940 or RTMO01624 or RTMO02405 or RTMO02238

5. Acetyl-CoA:acetyl-CoA C-acetyltransferase, EC 2.3.1.9
   2 Acetyl-CoA + H+ <-> Acetoacetyl-CoA + CoA  (cytosol)
   Genes: RTMO01628 or RTMO00176

6. L-Malate glyoxylate-lyase (CoA-acetylating), EC 2.3.3.9
   Acetyl-CoA + Glyoxylate + H2O -> CoA + H+ + (S)-Malate  (cytosol)
   Genes: RTMO01832

7. (S)-malate:NAD+ oxidoreductase (decarboxylating), EC 1.1.1.38, 1.1.1.39
   (S)-Malate + NAD+ -> CO2 + NADH + Pyruvate  (cytosol)
   Genes: RTMO01831 or RTMO01473

8. pyruvate:thiamin diphosphate acetaldehydetransferase (decarboxylating), EC 1.2.4.1, 2.2.1.6, 4.1.1.1
   H+ + Pyruvate + Thiamine diphosphate -> 2-Hydroxyethyl-ThPP + CO2  (cytosol)
   Genes: RTMO00831 or RTMO00549 or RTMO03630 or RTMO02719 or RTMO00138 or RTMO04026 or RTMO00139 or RTMO02716 or RTMO00832

9. pyruvate dehydrogenase (acetyl-transferring), EC 1.2.4.1
   2-Hydroxyethyl-ThPP + Enzyme N6-(lipoyl)lysine <-> S-Acetyldihydrolipoamide-E + Thiamine diphosphate  (cytosol)
   Genes: RTMO00831 or RTMO03630 or RTMO04026 or RTMO00138 or RTMO00139 or RTMO00832

10. acetyl-CoA:enzyme N6-(dihydrolipoyl)lysine S-acetyltransferase, EC 2.3.1.12
   S-Acetyldihydrolipoamide-E + CoA <-> Acetyl-CoA + Dihydrolipoamide-E  (cytosol)
   Genes: RTMO01601 or RTMO00137 or RTMO00828 or RTMO03629

11. acetyl-CoA:carbon-dioxide ligase (ADP-forming), EC 6.4.1.2
   Acetyl-CoA + ATP + HCO3- -> ADP + Malonyl-CoA + Orthophosphate  (cytosol)
   Genes: RTMO00015 or RTMO02432 or RTMO02431

12. butanoyl-CoA:acetyl-CoA C-butanoyltransferase, EC 2.3.1.9, 2.3.1.16
   Acetyl-CoA + Butanoyl-CoA <-> 3-Oxohexanoyl-CoA + CoA  (cytosol)
   Genes: RTMO02611 or RTMO00176 or RTMO02305 or RTMO01628 or RTMO03780

13. acetyl-CoA:3-methyl-2-oxobutanoate C-acetyltransferase (thioester-hydrolysing, carboxymethyl-forming), EC 2.3.3.13
   3-Methyl-2-oxobutanoic + Acetyl-CoA + H2O -> (2S)-2-Isopropylmalate + CoA + H+  (cytosol)
   Genes: RTMO02722

14. enzyme N6-(dihydrolipoyl)lysine:NAD+ oxidoreductase, EC 1.8.1.4
   Dihydrolipoamide-E + NAD+ <-> H+ + Enzyme N6-(lipoyl)lysine + NADH  (cytosol)
   Genes: RTMO00135 or RTMO00827 or RTMO01152

15. pyruvate:[dihydrolipoyllysine-residue acetyltransferase]-lipoyllysine 2-oxidoreductase (decarboxylating, acceptor-acetylating), EC 1.2.4.1
   H+ + Enzyme N6-(lipoyl)lysine + Pyruvate -> S-Acetyldihydrolipoamide-E + CO2  (cytosol)
   Genes: RTMO05981
   Note: NAME: pyruvate:[dihydrolipoyllysine-residue acetyltransferase]-lipoyllysine 2-oxidoreductase (decarboxylating, acceptor-acetylating)

16. Acetyl-CoA:formate C-acetyltransferase, EC 2.3.1.54
   CoA + Pyruvate -> Acetyl-CoA + Formate  (cytosol)
   Genes: RTMO02835 or RTMO02836

17. Pyruvate:carbon-dioxide ligase (ADP-forming), EC 6.4.1.1
   ATP + HCO3- + Pyruvate -> ADP + H+ + Oxaloacetate + Orthophosphate  (cytosol)
   Genes: RTMO00810

18. oxaloacetate carboxy-lyase (pyruvate-forming), EC 4.1.1.3, 1.1.1.38, 1.1.1.40
   H+ + Oxaloacetate -> CO2 + Pyruvate  (cytosol)
   Genes: RTMO01831 or RTMO01473

19. (S)-Lactate:NAD+ oxidoreductase, EC 1.1.1.27
   (S)-Lactate + NAD+ <-> H+ + NADH + Pyruvate  (cytosol)
   Genes: RTMO04782 or RTMO04783

20. ATP:oxaloacetate carboxy-lyase (transphosphorylating, EC 4.1.1.49
   ATP + H+ + Oxaloacetate -> ADP + CO2 + Phosphoenolpyruvate  (cytosol)
   Genes: RTMO05053

21. ATP:pyruvate 2-O-phosphotransferase, EC 2.7.1.40
   ADP + Phosphoenolpyruvate -> ATP + Pyruvate  (cytosol)
   Genes: RTMO02253

22. GTP:pyruvate 2-O-phosphotransferase, EC 2.7.1.40
   GDP + Phosphoenolpyruvate -> GTP + Pyruvate  (cytosol)
   Genes: RTMO02253

23. CTP:pyruvate 2-O-phosphotransferase, EC 2.7.1.40
   CDP + Phosphoenolpyruvate -> CTP + H+ + Pyruvate  (cytosol)
   Genes: RTMO02253

24. UTP:pyruvate 2-O-phosphotransferase, EC 2.7.1.40
   Phosphoenolpyruvate + UDP -> Pyruvate + UTP  (cytosol)
   Genes: RTMO02253

25. ITP:pyruvate 2-O-phosphotransferase, EC 2.7.1.40
   IDP + Phosphoenolpyruvate -> ITP + Pyruvate  (cytosol)
   Genes: RTMO02253

26. dGTP:pyruvate 2-O-phosphotransferase, EC 2.7.1.40
   dGDP + Phosphoenolpyruvate -> dGTP + Pyruvate  (cytosol)
   Genes: RTMO02253

27. (S)-malate:NAD+ oxidoreductase, EC 1.1.1.37, 1.1.1.299
   (S)-Malate + NAD+ <-> H+ + NADH + Oxaloacetate  (cytosol)
   Genes: RTMO02227

28. (S)-malate hydro-lyase (fumarate-forming), EC 4.2.1.2
   Fumarate + H2O <-> (S)-Malate  (cytosol)
   Genes: RTMO00614

29. (S)-Malate:FAD oxidoreductase, EC 1.1.5.4
   FAD + (S)-Malate -> FADH2 + Oxaloacetate  (cytosol)
   Genes: RTMO00531

30. (S)-malate:quinone oxidoreductase, EC 1.1.5.4
   (S)-Malate + Menaquinone -> Oxaloacetate + Menaquinol  (cytosol)
   Genes: RTMO05977
   Note: NAME: (S)-malate:quinone oxidoreductase

31. succinate:quinone oxidoreductase, EC 1.3.5.1
   Menaquinone + Succinate <-> Fumarate + Menaquinol  (cytosol)
   Genes: RTMO04978 or RTMO04977 or RTMO04976

32. (S)-Malate:oxygen oxidoreductase, EC 1.1.5.4
   (S)-Malate + Oxygen -> H2O2 + Oxaloacetate  (cytosol)
   Genes: RTMO05982
   Note: NAME: (S)-Malate:oxygen oxidoreductase

33. Acetyl phosphate phosphohydrolase, EC 3.6.1.7
   Acetyl phosphate + H2O -> Acetate + 2 H+ + Orthophosphate  (cytosol)
   Genes: RTMO00593

34. glycolate:NADP+ oxidoreductase, EC 1.1.1.79
   Glyoxylate + H+ + NADPH -> Glycolate + NADP+  (cytosol)
   Genes: RTMO03094

35. Acetaldehyde:NAD+ oxidoreductase, EC 1.2.1.3
   Acetaldehyde + H2O + NAD+ -> Acetate + 2 H+ + NADH  (cytosol)
   Genes: RTMO02613 or RTMO03923 or RTMO02577 or RTMO02625 or RTMO03151 or RTMO00551 or RTMO01884

36. Glycolate:NAD+ oxidoreductase, EC 1.1.1.79, 1.1.1.26, 1.1.1.29
   Glyoxylate + H+ + NADH -> Glycolate + NAD+  (cytosol)
   Genes: RTMO03094

37. acetyl-CoA:propanoyl-CoA 2-C-acetyltransferase, EC 2.3.1.9, 2.3.1.16
   2-Methylacetoacetyl-CoA + CoA -> Acetyl-CoA + Propanoyl-CoA  (cytosol)
   Genes: RTMO00176 or RTMO02611 or RTMO02305 or RTMO03780 or RTMO01628

38. 2-Hydroxybutyrate:NAD+ oxidoreductase, EC 1.1.1.27
   2-Hydroxybutanoic acid + NAD+ -> 2-Oxobutanoate + 2 H+ + NADH  (cytosol)
   Genes: RTMO04783 or RTMO04782

39. ATP:propanoate adenylyltransferase, EC 6.2.1.1, 6.2.1.17
   ATP + 2 H+ + Propanoate -> Propionyladenylate + Pyrophosphate  (cytosol)
   Genes: RTMO00940 or RTMO01624 or RTMO02405 or RTMO02238

40. Propionyladenylate:CoA propionyltransferase, EC 6.2.1.1, 6.2.1.17
   CoA + Propionyladenylate -> AMP + H+ + Propanoyl-CoA  (cytosol)
   Genes: RTMO02238 or RTMO00940 or RTMO02405 or RTMO01624

41. D-Glyceraldehyde:NAD+ oxidoreductase, EC 1.2.1.3
   D-Glyceraldehyde + H2O + NAD+ <-> D-Glycerate + 2 H+ + NADH  (cytosol)
   Genes: RTMO02625 or RTMO02613 or RTMO01884 or RTMO03151 or RTMO00551 or RTMO03923 or RTMO02577

42. 4-Aminobutyraldehyde:NAD+ oxidoreductase, EC 1.2.1.3
   4-Aminobutanal + H2O + NADP+ -> 4-Aminobutanoate + 2 H+ + NADPH  (cytosol)
   Genes: RTMO03923 or RTMO02577 or RTMO02613 or RTMO03151 or RTMO02625 or RTMO01884 or RTMO00551

43. 3-Mercaptolactate:NAD+ oxidoreductase, EC 1.1.1.27
   H+ + Mercaptopyruvate + NADH -> 3-Mercaptolactate + NAD+  (cytosol)
   Genes: RTMO04783 or RTMO04782

44. dihydrolipoylprotein:NAD+ oxidoreductase, EC 1.8.1.4
   Dihydrolipoylprotein + NAD+ -> H+ + Lipoylprotein + NADH  (cytosol)
   Genes: RTMO00135 or RTMO01152 or RTMO00827

45. (S)-Methylmalonate semialdehyde:NAD+ oxidoreductase, EC 1.2.1.3
   H2O + (S)-Methylmalonate semialdehyde + NAD+ -> H+ + Methylmalonate + NADH  (cytosol)
   Genes: RTMO03151 or RTMO00551 or RTMO03923 or RTMO02577 or RTMO02625 or RTMO02613 or RTMO01884

46. (S)-lactaldehyde:NADP+ oxidoreductase, EC 1.1.1.79, 1.1.1.78
   H+ + Methylglyoxal + NADH -> L-Lactaldehyde + NAD+  (cytosol)
   Genes: RTMO05979

47. Llactaldehyde dehydrogenase, EC 1.2.1.22
   H2O + L-Lactaldehyde + NAD+ -> 2 H+ + (S)-Lactate + NADH  (cytosol)
   Genes: RTMO06187

48. Succinate dehydrogenase, EC 1.3.5.1
   FADH2 [cytosol] + 2 H+ [extracellular space] + Menaquinone [cytosol] -> FAD [cytosol] + 2 H+ [cytosol] + Menaquinol [cytosol]
   Genes: RTMO06046

49. (R)-S-Lactoylglutathione hydrolase, EC 3.1.2.6
   H2O + (R)-S-Lactoylglutathione -> Reduced glutathione + H+ + (R)-Lactate  (cytosol)
   Genes: RTMO00067

50. (R)-S-Lactoylglutathione methylglyoxal-lyase (isomerizing), EC 4.4.1.5
   Reduced glutathione + Methylglyoxal -> (R)-S-Lactoylglutathione  (cytosol)
   Genes: RTMO03695

51. GLYOXBACIL, EC 3.1.2.6
   beta-1-3-galactobiocysteine + H2O -> Bacillithiol + H+ + (R)-Lactate  (cytosol)
   Genes: RTMO06140

52. LBACIL, EC 4.4.1.5
   Bacillithiol + Methylglyoxal -> beta-1-3-galactobiocysteine  (cytosol)
   Genes: RTMO06141

Subsystem: 00620 - Pyruvate metabolism